ABC transporters - Salmonella enterica subsp. enterica serovar Typhimurium U288
KEGG pathway setu02010
Organism: Salmonella enterica subsp. enterica serovar Typhimurium U288 (Prokaryotes > Bacteria > Enterobacteria > Salmonella)
Genes are placed on KEGG's reference pathway by orthology. The organism may not use every step.
Class: Environmental Information Processing > Membrane transport

The ATP-binding cassette (ABC) transporters form one of the largest known protein families, and are widespread in bacteria, archaea, and eukaryotes. They couple ATP hydrolysis to active transport of a wide variety of substrates such as ions, sugars, lipids, sterols, peptides, proteins, and drugs. The structure of a prokaryotic ABC transporter usually consists of three components; typically two integral membrane proteins each having six transmembrane segments, two peripheral proteins that bind and hydrolyze ATP, and a periplasmic (or lipoprotein) substrate-binding protein. Many of the genes for the three components form operons as in fact observed in many bacterial and archaeal genomes. On the other hand, in a typical eukaryotic ABC transporter, the membrane spanning protein and the ATP-binding protein are fused, forming a multi-domain protein with the membrane-spanning domain (MSD) and the nucleotide-binding domain (NBD).

## Interactions and regulation (reference wiring, genes placed by orthology)
* Key: -> activation, -| inhibition, => induced expression, =| repressed expression, --- binding, -+- dissociation, ..> indirect effect, -/- lost interaction, ... state change.
* Sulfate/Thiosulfate is linked to the complex of STU288_08575 [cysA] + cysW + STU288_08585 [cysU] + STU288_08590 [cysP] (relation type not given)
* Orthophosphate is linked to the complex of pstB + pstA + pstC + STU288_19515 [pstS] (relation type not given)
* L-Lysine/L-Arginine/L-Ornithine is linked to the complex of STU288_08160 [argT] + STU288_08150 [hisQ] + STU288_08145 [hisM] + STU288_08140 [hisP] (relation type not given)
* L-Glutamine is linked to the complex of glnQ + glnP + glnH (relation type not given)
* L-Histidine is linked to the complex of STU288_08140 [hisP] + STU288_08150 [hisQ] + STU288_08145 [hisM] + STU288_08155 [hisJ] (relation type not given)
* Lipopolysaccharide is linked to the complex of STU288_10785 [wzt] + STU288_10790 [wzm] (relation type not given)
* L-Arginine is linked to the complex of artP + STU288_09960 [artQ] + artM + STU288_09955 [artI] + STU288_09970 [artJ]/STU288_21850 [artJ] (relation type not given)
* L-Glutamate/L-Aspartate is linked to the complex of STU288_11060 [gltL] + STU288_11050 [gltJ] + STU288_11055 [gltK] + STU288_11045 [gltI] (relation type not given)
* Spermidine/Putrescine is linked to the complex of potA + potB + potC + potD (relation type not given)
* Thiamine is linked to the complex of thiQ + thiP + tbpA (relation type not given)
* Molybdate is linked to the complex of STU288_10525 [modF] + modC + modB + modA/STU288_15905 [modA] (relation type not given)
* L-Cystine is linked to the complex of STU288_06145 [tcyC] + STU288_06150 [tcyB] + STU288_06160 [tcyA] (relation type not given)
* Lipoprotein is linked to the complex of lolD + STU288_02420 [lolC_E_F]/STU288_02430 [lolC_E_F] (relation type not given)
* Putrescine is linked to the complex of STU288_10000 [potI] + potG + STU288_10015 [potF] + STU288_10005 [potH] (relation type not given)
* 2-Aminoethylphosphonate is linked to the complex of STU288_12250 [phnV] + STU288_12240 [phnT] + STU288_12235 [phnS] + STU288_12245 [phnU] (relation type not given)
* Lipopolysaccharide is linked to the complex of STU288_16805 [lptB] + STU288_22465 [lptG] + STU288_22460 [lptF] (relation type not given)
* Heme is linked to the complex of STU288_07645 [ccmA]/STU288_19305 [ccmA] + STU288_07640 [ccmB]/STU288_19300 [ccmB] + STU288_07635 [ccmC]/STU288_19295 [ccmC] (relation type not given)
* Maltose/Maltodextrin is linked to the complex of STU288_21245 [malK] + malG + malF + malE (relation type not given)
* Betaine/Choline/L-Proline is linked to the complex of STU288_14220 [proV] + STU288_14225 [proW] + proX (relation type not given)
* Betaine/Choline/L-Proline is linked to the complex of STU288_03770 [opuA]/STU288_07200 [opuA] + STU288_03775 [opuBD] group (STU288_03775 [opuBD], STU288_03785 [opuBD], STU288_07195 [opuBD], STU288_07205 [opuBD]) + STU288_03780 [opuC]/STU288_07210 [opuC] (relation type not given)
* Galactose oligosaccharide/Cyclomaltodextrin/Maltodextrin is linked to STU288_21245 [malK] (relation type not given)
* L-Valine/L-Leucine/L-Isoleucine is linked to the complex of livF + livG + livM + STU288_18005 [livH] + STU288_18010 [livK]/STU288_18020 [livK] (relation type not given)
* Mannitol/D-Sorbitol is linked to STU288_21245 [malK] (relation type not given)
* D-Methionine is linked to the complex of metN/STU288_11810 [metN] + STU288_01245 [metI]/STU288_11805 [metI] + metQ/STU288_11815 [metQ] (relation type not given)
* Oligopeptide is linked to the complex of STU288_05090 [oppF] + oppD + STU288_05100 [oppC] + oppB + STU288_04770 [oppA]/STU288_05110 [oppA] (relation type not given)
* Dipeptide/Heme/5-Aminolevulinate is linked to the complex of dppF + dppD + STU288_18335 [dppC] + STU288_18340 [dppB] + STU288_18345 [dppA] (relation type not given)
* alpha,alpha-Trehalose/Maltose is linked to STU288_21245 [malK] (relation type not given)
* Glutathione is linked to the complex of STU288_10165 [gsiA] + STU288_10150 [gsiD] + STU288_10155 [gsiC] + STU288_10160 [gsiB] (relation type not given)
* Phospholipid is linked to the complex of STU288_16775 [mlaF] + STU288_16770 [mlaE] + STU288_16760 [mlaC] + STU288_16765 [mlaD] + STU288_16755 [mlaB] (relation type not given)
* Vitamin B12 is linked to the complex of STU288_03030 [btuD] + STU288_03020 [btuC] + STU288_01040 [btuF] (relation type not given)
* Coelichelin/Fe-enterobactin is linked to the complex of STU288_11405 [fepB] + STU288_11415 [fepD] + STU288_11425 [fepC] + STU288_11420 [fepG] (relation type not given)
* Fe(III)hydroxamate is linked to the complex of STU288_00975 [fhuD] + STU288_00980 [fhuB] + STU288_00970 [fhuC] (relation type not given)
* Zinc cation is linked to the complex of znuC + znuB + znuA (relation type not given)
* Fe2+/Manganese is linked to the complex of STU288_14465 [sitB] + STU288_14475 [sitD] + STU288_14470 [sitC] + STU288_14460 [sitA] (relation type not given)
* Methyl beta-D-galactoside is linked to the complex of STU288_07330 [mglA] + mglC + STU288_07335 [mglB] (relation type not given)
* AI-2/D-Ribose/D-Xylose is linked to the complex of STU288_19640 [rbsA] + rbsC + STU288_19650 [rbsB] (relation type not given)
* Cobalt ion is linked to the complex of STU288_06495 [cbiQ] + STU288_06505 [cbiM] + cbiO + STU288_06500 [cbiN] (relation type not given)
* Nickel is linked to the complex of STU288_06495 [cbiQ] + STU288_06505 [cbiM] + cbiO (relation type not given)
* AI-2 is linked to the complex of STU288_20520 [lsrA] + STU288_20530 [lsrD] + STU288_20525 [lsrC] + STU288_20535 [lsrB] (relation type not given)
* Biotin is linked to the complex of STU288_15550 [ecfT] + STU288_15555 [ecfA1] + STU288_15560 [ecfA2] (relation type not given)
* sn-Glycerol 3-phosphate is linked to the complex of ugpC + STU288_17965 [ugpE] + STU288_17970 [ugpA] + STU288_17975 [ugpB] (relation type not given)

## Genes
* STU288_08590: thiosulfate transporter subunit [K02048]
* STU288_20465: sulfate transporter subunit [K23163]
* STU288_08585: sulfate/thiosulfate transporter subunit [K02046]
* cysW (STU288_08580): sulfate/thiosulfate transporter permease subunit [K02047]
* STU288_08575: sulfate/thiosulfate transporter subunit [K02045; EC 7.3.2.3]
* modA (STU288_10510): molybdate transporter periplasmic protein [K02020]
* STU288_15905: molybdate ABC transporter periplasmic molybdate-binding protein [K02020]
* modB (STU288_10505): molybdate ABC transporter permease protein [K02018]
* modC (STU288_10500): molybdate transporter ATP-binding protein [K02017; EC 7.3.2.5]
* STU288_10525: molybdenum transport ATP-binding protein ModF [K05776]
* tbpA (STU288_00535): thiamine transporter substrate binding subunit [K02064]
* thiP (STU288_00530): thiamine transporter membrane protein [K02063]
* thiQ (STU288_00525): thiamine transporter ATP-binding subunit [K02062; EC 7.6.2.15]
* potD (STU288_02445): spermidine/putrescine ABC transporter periplasmic substrate-binding protein [K11069]
* potC (STU288_02450): spermidine/putrescine ABC transporter membrane protein [K11070]
* potB (STU288_02460): spermidine/putrescine ABC transporter membrane protein [K11071]
* potA (STU288_02465): putrescine/spermidine ABC transporter ATPase protein [K11072; EC 7.6.2.11]
* STU288_10015: putrescine transporter subunit: periplasmic-binding component of ABC superfamily [K11073]
* STU288_10000: putrescine transporter subunit: membrane component of ABC superfamily [K11074]
* STU288_10005: putrescine transporter subunit: membrane component of ABC superfamily [K11075]
* potG (STU288_10010): putrescine transporter ATP-binding subunit [K11076; EC 7.6.2.16]
* STU288_12235: 2-aminoethylphosphonate ABC transporter substrate-binding protein [K11081]
* STU288_12250: 2-aminoethylphosphonate ABC transporter permease [K11082]
* STU288_12245: 2-aminoethylphosphonate transport system permease PhnU [K11083]
* STU288_12240: 2-aminoethylphosphonate ABC transporter ATP-binding protein [K11084]
* proX (STU288_14230): glycine betaine transporter periplasmic subunit [K02002]
* STU288_14225: glycine betaine transporter membrane protein [K02001]
* STU288_14220: glycine betaine transporter ATP-binding subunit [K02000; EC 7.6.2.9]
* STU288_03780: Glycine betaine/carnitine/choline-binding protein [K05845]
* STU288_07210: Osmoprotectant ABC transporter binding protein YehZ [K05845]
* STU288_03775: Glycine betaine/carnitine/choline transport system permease protein opuCB [K05846]
* STU288_03785: binding-protein-dependent transport system inner membrane protein [K05846]
* STU288_07195: putative permease transmembrane component [K05846]
* STU288_07205: putative ABC-type proline/glycine betaine transport system permease component [K05846]
* STU288_03770: ABC transporter ATP-binding protein [K05847; EC 7.6.2.9]
* STU288_07200: Methionine import ATP-binding protein metN [K05847; EC 7.6.2.9]
* malE (STU288_21240): maltose ABC transporter periplasmic protein [K10108]
* malF (STU288_21235): maltose transporter membrane protein [K10109]
* malG (STU288_21230): maltose transporter permease [K10110]
* STU288_21245: maltose/maltodextrin transporter ATP-binding protein [K10111; EC 7.5.2.-]
* STU288_16760: ABC transporter periplasmic binding protein MlaC [K07323]
* STU288_16765: hypothetical protein [K02067]
* STU288_16770: toluene ABC transporter permease [K02066]
* STU288_16755: anti-sigma factor antagonist [K07122]
* STU288_16775: ABC transporter ATP-binding protein YrbF [K02065]
* STU288_19650: D-ribose transporter subunit RbsB [K10439]
* rbsC (STU288_19645): ribose ABC transporter permease protein [K10440]
* STU288_19640: D-ribose transporter ATP binding protein [K10441; EC 7.5.2.7]
* STU288_19635: D-ribose pyranase [K06726; EC 5.4.99.62]
* STU288_07335: methyl-galactoside ABC transporter galactose-binding periplasmic protein MglB [K10540]
* mglC (STU288_07325): beta-methylgalactoside transporter inner membrane component [K10541]
* STU288_07330: galactose/methyl galaxtoside transporter ATP-binding protein [K10542; EC 7.5.2.11]
* STU288_17975: glycerol-3-phosphate transporter periplasmic binding protein [K05813]
* STU288_17970: glycerol-3-phosphate transporter permease [K05814]
* STU288_17965: glycerol-3-phosphate transporter membrane protein [K05815]
* ugpC (STU288_17960): glycerol-3-phosphate transporter ATP-binding subunit [K05816; EC 7.6.2.10]
* STU288_19515: phosphate ABC transporter periplasmic substrate-binding protein PstS [K02040]
* pstC (STU288_19510): phosphate transporter permease subunit PstC [K02037]
* pstA (STU288_19505): phosphate transporter permease subunit PtsA [K02038]
* pstB (STU288_19500): phosphate transporter ATP-binding protein [K02036; EC 7.3.2.1]
* STU288_08160: ABC transporter lysine/arginine/ornithine binding periplasmic protein [K10013]
* STU288_08145: histidine/lysine/arginine/ornithine ABC transporter permease HisM [K10015]
* STU288_08150: histidine/lysine/arginine/ornithine ABC transporter permease HisQ [K10016]
* STU288_08140: histidine/lysine/arginine/ornithine transporter subunit [K10017; EC 7.4.2.1]
* STU288_08155: histidine ABC transporter substrate-binding protein HisJ [K10014]
* glnH (STU288_10265): glutamine ABC transporter periplasmic protein [K10036]
* glnP (STU288_10270): glutamine ABC transporter permease protein [K10037]
* glnQ (STU288_10275): glutamine ABC transporter ATP-binding protein [K10038; EC 7.4.2.1]
* STU288_09970: arginine ABC transporter periplasmic arginine-binding protein ArtJ [K09996]
* STU288_21850: arginine-binding periplasmic protein [K09996]
* STU288_09955: ABC transporter arginine-biding protein [K09997]
* artM (STU288_09965): arginine transporter permease subunit ArtM [K09998]
* STU288_09960: arginine transporter permease subunit ArtQ [K09999]
* artP (STU288_09950): arginine transporter ATP-binding subunit [K10000; EC 7.4.2.1]
* STU288_11045: glutamate and aspartate transporter subunit [K10001]
* STU288_11055: glutamate/aspartate transport system permease GltK [K10002]
* STU288_11050: glutamate/aspartate ABC transporter permease GltJ [K10003]
* STU288_11060: glutamate/aspartate transport ATP-binding protein GltL [K10004; EC 7.4.2.1]
* STU288_06160: cystine transporter subunit [K02424]
* STU288_06150: amino acid ABC transporter permease [K10009]
* STU288_06145: amino-acid ABC transporter ATP-binding protein YecC [K10010; EC 7.4.2.1]
* STU288_18010: leucine ABC transporter subunit substrate-binding protein LivK [K01999]
* STU288_18020: leucine ABC transporter subunit substrate-binding protein LivK [K01999]
* STU288_18005: branched-chain amino acid transporter permease subunit LivH [K01997]
* livM (STU288_18000): leucine/isoleucine/valine transporter permease subunit [K01998]
* livG (STU288_17995): leucine/isoleucine/valine transporter ATP-binding subunit [K01995]
* livF (STU288_17990): leucine/isoleucine/valine transporter ATP-binding subunit [K01996]
* metQ (STU288_01240): DL-methionine transporter substrate-binding subunit [K02073]
* STU288_11815: lipoprotein [K02073]
* STU288_01245: DL-methionine transporter permease subunit [K02072]
* STU288_11805: putative D-methionine transport system permease protein metI [K02072]
* metN (STU288_01250): DL-methionine transporter ATP-binding subunit [K02071]
* STU288_11810: ABC transporter ATP-binding protein [K02071]
* STU288_04770: murein tripeptide ABC transporter periplasmic substrate-binding protein [K15580]
* STU288_05110: oligopeptide ABC transporter substrate-binding protein OppA [K15580]
* oppB (STU288_05105): oligopeptide transporter permease [K15581]
* STU288_05100: oligopeptide ABC transporter permease OppC [K15582]
* oppD (STU288_05095): oligopeptide transporter ATP-binding component [K15583]
* STU288_05090: oligopeptide ABC transporter ATP-binding protein OppF [K10823]
* STU288_18345: dipeptide ABC transporter periplasmic substrate-binding protein DppA [K12368]
* STU288_18340: dipeptide transporter permease DppB [K12369]
* STU288_18335: dipeptide transporter [K12370]
* dppD (STU288_18330): dipeptide transporter ATP-binding subunit [K12371]
* dppF (STU288_18325): dipeptide transporter ATP-binding subunit [K12372]
* STU288_04835: antimicrobial peptide ABC transporter periplasmic binding protein SapA [K19226]
* STU288_04840: antimicrobial peptide ABC transporter permease SapB [K19227]
* STU288_04845: antimicrobial peptide ABC transporter permease SapC [K19228]
* STU288_04850: antimicrobial peptide ABC transporter ATP-binding protein [K19229]
* STU288_04855: antimicrobial peptide ABC system ATP-binding protein SapF [K19230]
* STU288_10160: glutathione ABC transporter substrate-binding protein GsiB [K13889]
* STU288_10155: glutathione ABC transporter permease GsiC [K13890]
* STU288_10150: glutathione ABC transporter permease GsiD [K13891]
* STU288_10165: glutathione transporter ATP-binding protein [K13892]
* STU288_07465: microcin C ABC transporter periplasmic binding protein YejA [K13893]
* STU288_07470: microcin C ABC transporter permease YejB [K13894]
* STU288_07475: microcin C ABC transporter permease [K13895]
* STU288_07480: microcin C ABC transporter ATP-binding protein YejF [K13896]
* STU288_11405: iron-enterobactin transporter periplasmic binding protein [K23185]
* STU288_11415: iron-enterobactin transporter membrane protein [K23186]
* STU288_11420: iron-enterobactin transporter permease [K23187]
* STU288_11425: iron-enterobactin transporter ATP-binding protein [K23188; EC 7.2.2.17, 7.2.2.-]
* STU288_00975: iron-hydroxamate transporter substrate-binding subunit [K23227]
* STU288_00980: iron-hydroxamate transporter permease subunit [K23228]
* STU288_00970: iron-hydroxamate transporter ATP-binding subunit [K10829; EC 7.2.2.16]
* STU288_01040: vitamin B12-transporter protein BtuF [K06858]
* STU288_03020: vtamin B12-transporter permease [K06073]
* STU288_03030: vitamin B12-transporter ATPase [K06074; EC 7.6.2.8]
* znuA (STU288_05860): high-affinity zinc transporter periplasmic component [K09815]
* znuB (STU288_05870): high-affinity zinc transporter membrane component [K09816]
* znuC (STU288_05865): high-affinity zinc transporter ATPase [K09817; EC 7.2.2.20]
* STU288_14460: periplasmic chelated iron-binding protein YfeA [K11604]
* STU288_14470: Chelated iron transport system membrane protein yfeD [K11605]
* STU288_14475: iron transport protein, inner membrane component [K11606]
* STU288_14465: manganese/iron transporter ATP-binding protein [K11607]
* STU288_06500: cobalt transport protein CbiN [K02009]
* STU288_06505: cobalt transport protein CbiM [K02007]
* STU288_06495: cobalt transport protein CbiQ [K02008]
* cbiO (STU288_06490): cobalt transporter ATP-binding subunit [K02006]
* STU288_15550: hypothetical protein [K16785]
* STU288_15555: hypothetical protein [K16786; EC 7.-.-.-]
* STU288_15560: putative ABC-type cobalt transport system, ATPase component [K16787; EC 7.-.-.-]
* STU288_20535: autoinducer 2-binding protein lsrB [K10555]
* STU288_20525: autoinducer 2 ABC transporter permease LsrC [K10556]
* STU288_20530: autoinducer 2 import system permease LsrD [K10557]
* STU288_20520: autoinducer 2 ABC transporter ATP-binding protein LsrA [K10558]
* STU288_10790: O-antigen export system permease protein rfbA [K09690]
* STU288_10785: Spermidine/putrescine import ATP-binding protein potA [K09691; EC 7.5.2.14]
* STU288_02420: outer membrane-specific lipoprotein transporter subunit LolC [K09808]
* STU288_02430: outer membrane-specific lipoprotein transporter subunit LolE [K09808]
* lolD (STU288_02425): lipoprotein transporter ATP-binding subunit [K09810; EC 7.6.2.-]
* STU288_07630: cytochrome c biogenesis protein CcmD [K02196]
* STU288_19290: cytochrome c biogenesis protein CcmD [K02196]
* STU288_07635: heme ABC transporter membrane protein CcmC [K02195]
* STU288_19295: heme ABC transporter membrane protein CcmC [K02195]
* STU288_07640: heme ABC transporter membrane protein CcmB [K02194]
* STU288_19300: heme ABC transporter membrane protein CcmB [K02194]
* STU288_07645: cytochrome c biogenesis protein CcmA [K02193; EC 7.6.2.5]
* STU288_19305: cytochrome c biogenesis protein CcmA [K02193; EC 7.6.2.5]
* STU288_22460: lipopolysaccharide ABC transporter permease LptF [K07091]
* STU288_22465: lipopolysaccharide ABC transporter permease [K11720]
* STU288_16805: lipopolysaccharide ABC transporter ATP-binding protein [K06861; EC 7.5.2.5]
* ftsX (STU288_18030): cell division ABC transporter subunit FtsX [K09811]
* STU288_18035: cell division protein FtsE [K09812]
* STU288_09685: lipid transporter ATP-binding/permease protein [K11085; EC 7.5.2.6]
* STU288_12075: multidrug ABC transporter ATP-binding protein [K18889]
* STU288_12070: multidrug ABC transporter ATP-binding protein [K18890]
* STU288_14045: iron transporter: fur regulated [K18895]
* STU288_13615: Type I secretion protein, ATP-binding protein [K12541]
* STU288_21395: ABC-type bacteriocin/lantibiotic exporter, containing an N-double-glycine peptidase domain [K12541]
* STU288_09820: cysteine/glutathione ABC transporter membrane/ATP-binding component [K16012]
* STU288_09815: cysteine/glutathione ABC transporter membrane/ATP-binding component [K16013]
* STU288_09880: macrolide transporter ATP-binding/permease protein [K05685; EC 7.6.2.-]
* STU288_07690: multidrug transporter membrane component/ATP-binding component [K06159]

## Compounds on the reference map, across all species
Orthophosphate; L-Glutamate; D-Glucose; Heme; Manganese; Glycine; Zinc cation; L-Alanine; L-Lysine; L-Aspartate; Glutathione; Sulfate; L-Arginine; L-Glutamine; L-Serine; Copper; L-Ornithine; L-Phenylalanine; Urea; Nitrite; Sucrose; sn-Glycerol 3-phosphate; D-Fructose; Oligopeptide; Dipeptide; Choline; Glycerol; Biotin; D-Ribose; L-Leucine; Putrescine; L-Histidine; myo-Inositol; N-Acetyl-D-glucosamine; L-Proline; L-Amino acid; D-Mannose; Cobalt ion; D-Xylose; L-Valine; Cellobiose; L-Threonine; Maltose; Adenosine; Lactose; Nitrate; Taurine; Riboflavin; L-Arabinose; HCO3-; Nickel; Inosine; Uridine; Spermidine; Thiosulfate; Deoxyguanosine; D-Galacturonate; Lipopolysaccharide; Thiamine; Xylitol; Guanosine; Mannitol; L-Isoleucine; 5-Aminolevulinate; Pectate; Cytidine; Carnitine; L-Cystine; Raffinose; Erythritol; Deoxyuridine; Deoxyadenosine; Betaine; D-Sorbitol; D-Methionine; Phospholipid; Deoxycytidine; Choline sulfate; Cyclomaltodextrin; alpha,alpha-Trehalose; Orthophosphoric monoester; Hydroxyproline; Inositol 1-phosphate; 4-Trimethylammoniobutanoate; 4-Amino-5-hydroxymethyl-2-methylpyrimidine; Sodium cation; Cyanate; D-Allose; Phthalate; Xylobiose; Bacitracin; Chitobiose; Nopaline; D-Rhamnose; Xanthosine; Lipoprotein; Maltotriose; Maltodextrin; Oleandomycin; Isomaltotriose; Digalacturonate; 2-Aminoethylphosphonate; Galactose oligosaccharide; Methyl beta-D-galactoside; (E)-4-(Trimethylammonio)but-2-enoate; Octopine; Ciprofloxacin; Melibiose; Deoxyinosine; Vitamin B12; Fe(III)hydroxamate; Fe(III)dicitrate; Fe-enterobactin; Molybdate; Norfloxacin; Capsular polysaccharide; Lipo-oligosaccharide; Teichoic acid; Hemine; Sparfloxacin; Moxifloxacin; Polymyxin B; Colistin sulfate; Fe2+; Fe3+; Alkanesulfonate; Coelichelin; AI-2; Mannopine; Nickel(2+); N-Formyl-4-amino-5-aminomethyl-2-methylpyrimidine; alpha-1,5-L-Arabinobiose; alpha-1,5-L-Arabinotriose; alpha-1,5-L-Arabinotetraose; Aldotetraouronic acid; Tungstate; D-Galactofuranose; S-Methyl-L-cysteine; Maltotetraose
